ABC transporters - Enterobacter sp. LU1
KEGG pathway entl02010
Organism: Enterobacter sp. LU1 (Prokaryotes > Bacteria > Enterobacteria > Enterobacter)
The steps and any description are KEGG's general ones. This genome's genes are matched to them by orthology.
Only part of this genome's gene assignments is listed here.
Class: Environmental Information Processing > Membrane transport

## Interactions and regulation (reference wiring, genes placed by orthology)
* Sulfate/Thiosulfate is linked to cysT (relation type not given).
* Orthophosphate is linked to the complex of pstC + pstS (relation type not given).
* Molybdate/Tungstate is linked to FZF21_22270 [wtpB] (relation type not given).
* Nitrate/Nitrite/Cyanate is linked to ntrB (relation type not given).
* L-Glutamine is linked to the complex of glnQ + glnP + glnH (relation type not given).
* Orthophosphoric monoester is linked to the complex of phnC + phnE + phnD (relation type not given).
* L-Histidine is linked to hisJ (relation type not given).
* Taurine is linked to the complex of tauB + tauA (relation type not given).
* Alkanesulfonate is linked to ssuB (relation type not given).
* L-Arginine is linked to the complex of artM + artJ (relation type not given).
* L-Glutamate/L-Aspartate is linked to the complex of gltJ + gltK (relation type not given).
* Spermidine/Putrescine is linked to the complex of potA + potB + potC + potD (relation type not given).
* Thiamine is linked to thiQ (relation type not given).
* Molybdate is linked to modF (relation type not given).
* L-Cystine is linked to the complex of yecC + tcyJ (relation type not given).
* Lipoprotein is linked to lolE/lolC (relation type not given).
* Putrescine is linked to the complex of potI + potH (relation type not given).
* Lipopolysaccharide is linked to the complex of lptB + lptG (relation type not given).
* Maltose/Maltodextrin is linked to the complex of malG + malF + malE (relation type not given).
* Betaine/Choline/L-Proline is linked to the complex of proW + proX (relation type not given).
* L-Valine/L-Leucine/L-Isoleucine is linked to livK (relation type not given).
* Urea is linked to the complex of urtD + urtC + urtB + urtA (relation type not given).
* Pectate/D-Galacturonate is linked to the complex of FZF21_14575 [togM] + FZF21_14560 [togB] (relation type not given).
* Aldotetraouronic acid is linked to the complex of FZF21_15565 [lplC] + FZF21_15560 [lplA] (relation type not given).
* Oligopeptide is linked to the complex of oppF + FZF21_20195 [oppD] + oppC (relation type not given).
* Dipeptide/Heme/5-Aminolevulinate is linked to dppB (relation type not given).
* Glutathione is linked to the complex of gsiA + gsiD + gsiB (relation type not given).
* Phospholipid is linked to the complex of mlaF + mlaE + mlaC + mlaD (relation type not given).
* Vitamin B12 is linked to the complex of btuD + btuC + btuF (relation type not given).
* Coelichelin/Fe-enterobactin is linked to the complex of fepD + fepC + fepG (relation type not given).
* Fe(III)hydroxamate is linked to the complex of fhuD + fhuC (relation type not given).
* Zinc cation is linked to the complex of znuC + znuB + znuA (relation type not given).
* Fe2+/Manganese is linked to sitB (relation type not given).
* L-Arabinose is linked to the complex of araH + araF (relation type not given).
* Methyl beta-D-galactoside is linked to the complex of mglA + mglC (relation type not given).
* D-Xylose is linked to xylF (relation type not given).
* D-Galactofuranose is linked to ytfQ (relation type not given).
* D-Rhamnose is linked to rhaS (relation type not given).
* sn-Glycerol 3-phosphate is linked to the complex of ugpE + ugpB (relation type not given).

## Genes
* livK (FZF21_11675): high-affinity branched-chain amino acid ABC transporter substrate-binding protein LivK [K01999]
* proW (FZF21_15350): glycine betaine/proline transport system permease protein [K02001]
* proX (FZF21_15345): glycine betaine/proline transport system substrate-binding protein [K02002]
* pstC (FZF21_10100): phosphate transport system permease protein [K02037]
* pstS (FZF21_10105): phosphate transport system substrate-binding protein [K02040]
* phnC (FZF21_08190): phosphonate transport system ATP-binding protein [K02041; EC 7.3.2.2]
* phnE (FZF21_08200): phosphonate transport system permease protein [K02042]
* phnD (FZF21_08195): phosphonate transport system substrate-binding protein [K02044]
* cysT (FZF21_17020): sulfate/thiosulfate transport system permease protein [K02046]
* thiQ (FZF21_06485): thiamine transport system ATP-binding protein [K02062; EC 7.6.2.15]
* mlaF (FZF21_12845): phospholipid/cholesterol/gamma-HCH transport system ATP-binding protein [K02065]
* mlaE (FZF21_12850): phospholipid/cholesterol/gamma-HCH transport system permease protein [K02066]
* mlaD (FZF21_12855): phospholipid/cholesterol/gamma-HCH transport system substrate-binding protein [K02067]
* tcyJ (FZF21_18980): L-cystine transport system substrate-binding protein [K02424]
* modF (FZF21_03210): molybdate transport system ATP-binding protein [K05776]
* ugpB (FZF21_11700): sn-glycerol 3-phosphate transport system substrate-binding protein [K05813]
* ugpE (FZF21_11710): sn-glycerol 3-phosphate transport system permease protein [K05815]
* btuC (FZF21_00905): vitamin B12 transport system permease protein [K06073]
* btuD (FZF21_00895): vitamin B12 transport system ATP-binding protein [K06074; EC 7.6.2.8]
* rbsD (FZF21_10225): D-ribose pyranase [K06726; EC 5.4.99.62]
* btuF (FZF21_06000): vitamin B12 transport system substrate-binding protein [K06858]
* lptB (FZF21_12815): lipopolysaccharide export system ATP-binding protein [K06861; EC 7.5.2.5]
* mlaC (FZF21_12860): phospholipid transport system substrate-binding protein [K07323]
* lolE (FZF21_01405): lipoprotein-releasing system permease protein [K09808]
* lolC (FZF21_01415): lipoprotein-releasing system permease protein [K09808]
* ftsX (FZF21_11645): cell division transport system permease protein [K09811]
* ftsE (FZF21_11640): cell division transport system ATP-binding protein [K09812]
* znuA (FZF21_19370): zinc transport system substrate-binding protein [K09815]
* znuB (FZF21_19360): zinc transport system permease protein [K09816]
* znuC (FZF21_19365): zinc transport system ATP-binding protein [K09817; EC 7.2.2.20]
* artJ (FZF21_02600): arginine transport system substrate-binding protein [K09996]
* artM (FZF21_02595): arginine transport system permease protein [K09998]
* gltK (FZF21_03655): glutamate/aspartate transport system permease protein [K10002]
* gltJ (FZF21_03650): glutamate/aspartate transport system permease protein [K10003]
* yecC (FZF21_18995): L-cystine transport system ATP-binding protein [K10010; EC 7.4.2.1]
* hisJ (FZF21_17375): histidine transport system substrate-binding protein [K10014]
* glnH (FZF21_02940): glutamine transport system substrate-binding protein [K10036]
* glnP (FZF21_02945): glutamine transport system permease protein [K10037]
* glnQ (FZF21_02950): glutamine transport system ATP-binding protein [K10038; EC 7.4.2.1]
* malE (FZF21_08520): maltose/maltodextrin transport system substrate-binding protein [K10108]
* malF (FZF21_08525): maltose/maltodextrin transport system permease protein [K10109]
* malG (FZF21_08530): maltose/maltodextrin transport system permease protein [K10110]
* FZF21_14560: carbohydrate ABC transporter substrate-binding protein [K10192]
* FZF21_14575: sugar ABC transporter permease [K10193]
* araF (FZF21_19145): L-arabinose transport system substrate-binding protein [K10537]
* araH (FZF21_19155): L-arabinose transport system permease protein [K10538]
* mglC (FZF21_17955): methyl-galactoside transport system permease protein [K10541]
* mglA (FZF21_17950): methyl-galactoside transport system ATP-binding protein [K10542; EC 7.5.2.11]
* xylF (FZF21_11125): D-xylose transport system substrate-binding protein [K10543]
* rhaS (FZF21_10575): rhamnose transport system substrate-binding protein [K10559]
* oppF (FZF21_20200): oligopeptide transport system ATP-binding protein [K10823]
* fhuC (FZF21_06035): ferric hydroxamate transport system ATP-binding protein [K10829; EC 7.2.2.16]
* tauB (FZF21_05550): taurine transport system ATP-binding protein [K10831; EC 7.6.2.7]
* potD (FZF21_01390): spermidine/putrescine transport system substrate-binding protein [K11069]
* potC (FZF21_01385): spermidine/putrescine transport system permease protein [K11070]
* potB (FZF21_01380): spermidine/putrescine transport system permease protein [K11071]
* potA (FZF21_01375): spermidine/putrescine transport system ATP-binding protein [K11072; EC 7.6.2.11]
* potI (FZF21_02625): putrescine transport system permease protein [K11074]
* potH (FZF21_02630): putrescine transport system permease protein [K11075]
* sitB (FZF21_04060): manganese/iron transport system ATP-binding protein [K11607]
* lptG (FZF21_12770): lipopolysaccharide export system permease protein [K11720]
* urtA (FZF21_21485): urea transport system substrate-binding protein [K11959]
* urtB (FZF21_21480): urea transport system permease protein [K11960]
* urtC (FZF21_21475): urea transport system permease protein [K11961]
* urtD (FZF21_21470): urea transport system ATP-binding protein [K11962]
* dppB (FZF21_08825): dipeptide transport system permease protein [K12369]
* gsiB (FZF21_02750): glutathione transport system substrate-binding protein [K13889]
* gsiD (FZF21_02740): glutathione transport system permease protein [K13891]
* gsiA (FZF21_02755): glutathione transport system ATP-binding protein [K13892]
* yejF (FZF21_17815): microcin C transport system ATP-binding protein [K13896]
* FZF21_22270: molybdate/tungstate transport system permease protein [K15496]
* tauA (FZF21_05555): taurine transport system substrate-binding protein [K15551]
* ssuB (FZF21_02205): sulfonate transport system ATP-binding protein [K15555; EC 7.6.2.14]
* ntrB (FZF21_20055): nitrate/nitrite transport system permease protein [K15577]
* oppC (FZF21_20190): oligopeptide transport system permease protein [K15582]
* FZF21_20195: ABC transporter ATP-binding protein [K15583]
* cydC (FZF21_02425): ATP-binding cassette, subfamily C, bacterial CydC [K16012]
* cydD (FZF21_02420): ATP-binding cassette, subfamily C, bacterial CydD [K16013]
* FZF21_15560: putative aldouronate transport system substrate-binding protein [K17318]
* FZF21_15565: putative aldouronate transport system permease protein [K17320]
* sapA (FZF21_20540): cationic peptide transport system substrate-binding protein [K19226]
* sapB (FZF21_20535): cationic peptide transport system permease protein [K19227]
* sapC (FZF21_20530): cationic peptide transport system permease protein [K19228]
* sapD (FZF21_20525): cationic peptide transport system ATP-binding protein [K19229]
* sapF (FZF21_20520): cationic peptide transport system ATP-binding protein [K19230]
* fepD (FZF21_04005): iron-siderophore transport system permease protein [K23186]
* fepG (FZF21_04010): iron-siderophore transport system permease protein [K23187]
* fepC (FZF21_04015): iron-siderophore transport system ATP-binding protein [K23188; EC 7.2.2.17, 7.2.2.-]
* fhuD (FZF21_06030): ferric hydroxamate transport system substrate-binding protein [K23227]
* ytfQ (FZF21_07625): galactofuranose transport system substrate-binding protein [K23508]
